D-serine degradation in an organism or community that the file does not name
Subsystem of 4_gapfilling_aucome (AuReMe/MeneVal), a genome-scale metabolic model of an organism or community that the file does not name. It holds 3 reactions and 1 gene.

- D-serine → 2-aminoprop-2-enoate + H2O in the cytosol. D-serine dehydratase, encoded by c2901.
- 2-aminoprop-2-enoate → 2-iminopropanoate in the cytosol. RXN-15124, no gene assigned.
- 2-iminopropanoate + H2O → pyruvate + ammonium in the cytosol. RXN-15127, no gene assigned.